One subsystem of SRR9274942.asm1 (Gibbons-Lab/2021_microbiome_course_data), a genome-scale metabolic model of an organism or community that the file does not name: 3 reactions and 2 genes.
The model file names no subsystems; reactions are grouped by the subsystem or pathway that their identifiers have in BiGG, VMH, KEGG or MetaCyc, so a group may be only a fragment of its pathway.

- D-Glucose 6-phosphate → 1D-myo-Inositol 1-phosphate in the cytosol. Myo Inositol 1 phosphate synthase (EC 5.5.1.4), encoded by k141_19_142.
- D-Glucose 6-phosphate ⇌ 1D-myo-Inositol 3-phosphate in the cytosol. 1D-myo-inositol-3-phosphate lyase (isomerizing) (EC 5.5.1.4), encoded by k141_19_142.
- H2O + 1D-myo-Inositol 3-phosphate → Myo-Inositol + Phosphate in the cytosol. 1D-myo-Inositol 3-phosphate phosphohydrolase (EC 3.1.3.25), encoded by k141_37_410.

Subsystem: Inositol phosphate metabolism